Pathway: Cationic antimicrobial peptide (CAMP) resistance - Helicobacter pylori BM012A
KEGG pathway heb01503
Organism: Helicobacter pylori BM012A (Prokaryotes > Bacteria > Campylobacterota > Helicobacter)
The steps and any description are KEGG's general ones. This genome's genes are matched to them by orthology.
Class: Human Diseases > Drug resistance: antimicrobial

Cationic antimicrobial peptides (CAMPs) play an important role in host defense against microbial infection and are key components of the innate immune response. These are found among all classes of life ranging from prokaryotes to humans. In addition to the natural peptides, thousands of synthetic variants have been produced. CAMPs weaken the integrity of the bacterial inner and outer membranes and subsequently kill bacterial cells. On the other hand, bacteria have developed a number of mechanisms against CAMPs. These resistance mechanisms include decreased affinity to CAMPs by substitution of anionic cell surface constituents with cationic molecules; biosynthesis and crosslinking of cell envelope components; external trapping mechanisms that bind or neutralize the CAMPs by direct secretion of proteins, or the release of CAMPs binding molecules from the host cell surface; membrane efflux pumps; and production of peptidases.

Interactions and regulation (reference wiring, genes placed by orthology):
- Key: -> activation, -| inhibition, => induced expression, =| repressed expression, --- binding, -+- dissociation, ..> indirect effect, -/- lost interaction, ... state change.
- U063_0912 [acrA] --- U063_0913 [acrB]
- the complex of U063_0912 [acrA] + U063_0913 [acrB] --- U063_0911 [tolC]/U063_1511 [tolC]
- U063_0080 [lpxA] -> KDO2-lipid A

Genes:
- U063_0025: Integral membrane protein [K03760; EC 2.7.8.43]
- U063_1077: N-acetylmuramoyl-L-alanine amidase [K01448; EC 3.5.1.28]
- U063_1223: HtrA protease/chaperone protein [K04771; EC 3.4.21.107]
- U063_1462: Peptidyl-prolyl cis-trans isomerase [K03767; EC 5.2.1.8]
- U063_0912: membrane fusion protein MtrC [K03585]
- U063_0913: Acriflavin resistance protein [K18138]
- U063_0911: Outer membrane protein HefA of the HefABC multidrug efflux [K12340]
- U063_1511: hypothetical protein [K12340]
- U063_0080: Acyl-[acyl-carrier-protein]--UDP-N-acetylglucosamine O-acyltransferase [K00677; EC 2.3.1.129]
